D-Glutamine and D-glutamate metabolism in [Roseburia] sp. CAG:309 (metagenomic species pangenome msp_1490)
Subsystem of Gut microbiome atlas model msp_1490, a genome-scale metabolic model of [Roseburia] sp. CAG:309 (metagenomic species pangenome msp_1490). It holds 3 reactions.
The model file names no subsystems; reactions are grouped by the subsystem or pathway that their identifiers have in BiGG, VMH, KEGG or MetaCyc, so a group may be only a fragment of its pathway.

1. L-Glutamate racemase, EC 5.1.1.3
   L-Glutamate ⇌ D-Glutamate  (cytosol)

2. UDP-N-acetylmuramoyl-L-alanine:D-glutamate ligase(ADP-forming), EC 6.3.2.9
   ATP + D-Glutamate + UDP-N-acetylmuramoyl-L-alanine → ADP + Phosphate + H+ + UDP-N-acetylmuramoyl-L-alanyl-D-glutamate  (cytosol)

3. UDP-N-acetylmuramate:L-alanine ligase (ADP-forming), EC 6.3.2.8
   ATP + L-Alanine + UDP-MurNAc → ADP + Phosphate + H+ + UDP-N-acetylmuramoyl-L-alanine  (cytosol)